One subsystem of AGORA2 Vibrio mimicus SX 4, a genome-scale metabolic model of Vibrio mimicus SX 4, version 2.01: 30 reactions and 36 genes.

- (R)-2,3-Dihydroxy-3-methylpentanoate + Nicotinamide adenine dinucleotide phosphate <=> (R)-3-Hydroxy-3-methyl-2-oxopentanoate + proton + Nicotinamide adenine dinucleotide phosphate - reduced in the cytosol. (R)-2,3-Dihydroxy-3-methylpentanoate:NADP+ oxidoreductase (EC 1.1.1.86), encoded by (SX4_RS04905 or WP_000024928.1) or (WP_000024928.1 or SX4_RS04905).
- (S)-2-Aceto-2-hydroxybutanoate <=> (R)-3-Hydroxy-3-methyl-2-oxopentanoate in the cytosol. (S)-2-Aceto-2-hydroxybutanoate isomerase (EC 1.1.1.86, 5.4.99.3), encoded by (WP_000024928.1 or SX4_RS04905) or (WP_000024928.1 or SX4_RS04905).
- L-2-aminoadipate(1-) + 3 ATP + L-cysteine + Water + L-valine <=> 3 AMP + delta(L-2-Aminoadipyl)-L-cysteinyl-D-valine + 3 proton + 3 Diphosphate in the cytosol. L-2-aminohexanedioate:L-cysteine:L-valine ligase (AMP-forming, valine-inverting), encoded by WP_000593302.1.
- L-leucine <=> (3R)-beta-Leucine in the cytosol. (2S)-alpha-Leucine 2,3-aminomutase, encoded by WP_000902231.1 or SX4_RS17345.
- (R)-2,3-Dihydroxy-3-methylbutanoate => 3-methyl-2-oxobutanoate + Water in the cytosol. dihydroxy-acid dehydratase (2,3-dihydroxy-3-methylbutanoate) (EC 4.2.1.9), encoded by WP_001127462.1 or SX4_RS00930.
- 3-Carboxy-3-hydroxy-4-methylpentanoate + Coenzyme A + proton <=> 3-methyl-2-oxobutanoate + Acetyl-CoA + Water in the cytosol. 3-methyl-2-oxobutanoate synthase (EC 2.3.3.13, 4.1.3.12), encoded by WP_000654837.1 or SX4_RS14885.
- 2-Oxoglutarate + L-valine <=> 3-methyl-2-oxobutanoate + L-glutamate in the cytosol. Valine Transaminase (EC 2.6.1.42, 2.6.1.6), encoded by SX4_RS02365 or SX4_RS00925.
- Pyruvate + L-valine <=> 3-methyl-2-oxobutanoate + L-alanine in the cytosol. Valine-pyruvate aminotransferase, reversible (EC 2.6.1.66), encoded by SX4_RS00980.
- 2-Oxoglutarate + L-isoleucine <=> 3-methyl-2-oxopentanoate + L-glutamate in the cytosol. Isoleucine Transaminase (EC 2.6.1.42), encoded by SX4_RS00925 or SX4_RS02365.
- 3-methyl-2-oxopentanoate + Coenzyme A + Nicotinamide adenine dinucleotide => 2-methylbutanoyl-CoA(4-) + Carbon dioxide + Nicotinamide adenine dinucleotide - reduced in the cytosol. 2-oxoisovalerate dehydrogenase (acylating; 3-methyl-2-oxopentanoate) (EC 1.2.1.25), no gene assigned.
- 2 2-methylbutanoyl-CoA(4-) + O2 => 2 2-methylcrotonoyl-CoA(4-) + 2 Water in the cytosol. (S)-2-methylbutanoyl-CoA:oxygen 2,3-oxidoreductase (EC 1.3.8.1), encoded by SX4_RS16050 or SX4_RS18365.
- 2-Oxoglutarate + L-leucine <=> 4-methyl-2-oxopentanoate + L-glutamate in the cytosol. Leucine Transaminase (EC 2.6.1.42, 2.6.1.6, 2.6.1.67), encoded by SX4_RS02365 or SX4_RS00925.
- 4-methyl-2-oxopentanoate + Coenzyme A + Nicotinamide adenine dinucleotide <=> Carbon dioxide + Isovaleryl-CoA + Nicotinamide adenine dinucleotide - reduced in the cytosol. 2-oxoisovalerate dehydrogenase (acylating; 4-methyl-2-oxopentaoate) (EC 1.2.1.25), no gene assigned.
- (R)-2,3-Dihydroxy-3-methylpentanoate => 3-methyl-2-oxopentanoate + Water in the cytosol. Dihydroxy-acid dehydratase (2,3-dihydroxy-3-methylpentanoate) (EC 4.2.1.9), encoded by SX4_RS00930 or WP_001127462.1.
- 3-hydroxy-2-methylpropanoate + Nicotinamide adenine dinucleotide => 2-methyl-3-oxopropanoate + proton + Nicotinamide adenine dinucleotide - reduced in the cytosol. 3 hydroxyisobutyrate dehydrogenase (EC 1.1.1.31), encoded by SX4_RS01165 or SX4_RS13325.
- D-erythro-3-Methylmalate + Nicotinamide adenine dinucleotide => 2-Oxobutanoate + Carbon dioxide + Nicotinamide adenine dinucleotide - reduced in the cytosol. (2R,3S)-3-methylmalate:NAD+ oxidoreductase, encoded by WP_000130027.1 or SX4_RS14880.
- 2-Oxobutanoate + Hydroxy ethyl Thiamin diphosphate <=> (S)-2-Aceto-2-hydroxybutanoate + Thiamine diphosphate in the cytosol. (S)-2-Aceto-2-hydroxybutanoate pyruvate-lyase (carboxylating) (EC 2.2.1.6), encoded by ((SX4_RS00920 or SX4_RS14915 or ilvN) and (SX4_RS00915 or SX4_RS14910)) or (WP_000425595.1 or ilvM).
- proton + Pyruvate + Thiamine diphosphate => Carbon dioxide + Hydroxy ethyl Thiamin diphosphate in the cytosol. pyruvatethiamin diphosphate acetaldehydetransferase (EC 2.2.1.6), encoded by ((SX4_RS14910 or SX4_RS00915) and (SX4_RS00920 or ilvN or SX4_RS14915)) or SX4_RS15260 or (ilvM or WP_000425595.1).
- (S)-2-Acetolactate + Thiamine diphosphate <=> Hydroxy ethyl Thiamin diphosphate + Pyruvate in the cytosol. 2-Acetolactate pyruvate-lyase (carboxylating) (EC 2.2.1.6), encoded by ((SX4_RS14910 or SX4_RS00915) and (SX4_RS14915 or ilvN or SX4_RS00920)) or (ilvM or WP_000425595.1).
- proton + 2 Pyruvate => (S)-2-Acetolactate + Carbon dioxide in the cytosol. acetolactate synthase (EC 2.2.1.6), encoded by ilvM or WP_000425595.1.
- (S)-2-Acetolactate <=> 2-Oxo-3-hydroxyisovalerate in the cytosol. (S)-2-Acetolactate isomerase (EC 5.4.99.3, 1.1.1.86), encoded by WP_000024928.1 or SX4_RS04905.
- (R)-2,3-Dihydroxy-3-methylbutanoate + Nicotinamide adenine dinucleotide phosphate <=> 2-Oxo-3-hydroxyisovalerate + proton + Nicotinamide adenine dinucleotide phosphate - reduced in the cytosol. ketol-acid reductoisomerase (2,3-dihydroxy-3-methylbutanoate) (EC 1.1.1.86), encoded by (SX4_RS04905 or WP_000024928.1) or (WP_000024928.1 or SX4_RS04905).
- (R)-2,3-Dihydroxy-3-methylbutanoate + Nicotinamide adenine dinucleotide phosphate <=> (S)-2-Acetolactate + proton + Nicotinamide adenine dinucleotide phosphate - reduced in the cytosol. ketol-acid reductoisomerase (2,3-dihydroxy-3-methylbutanoate) (EC 1.1.1.86), encoded by (WP_000024928.1 or SX4_RS04905) or (SX4_RS04905 or WP_000024928.1).
- S-Acetyldihydrolipoamide + Thiamine diphosphate => Hydroxy ethyl Thiamin diphosphate + lipoamide in the cytosol. Lipoamide synthase (EC 1.2.4.1), encoded by SX4_RS15260.
- 3-Carboxy-2-hydroxy-4-methylpentanoate + Nicotinamide adenine dinucleotide <=> 3-Carboxy-4-methyl-2-oxopentanoate + proton + Nicotinamide adenine dinucleotide - reduced in the cytosol. 3-isopropylmalate dehydrogenase (EC 1.1.1.85), encoded by (WP_000130027.1 or SX4_RS14880) or (WP_000130027.1 or SX4_RS14880).
- 3-Carboxy-4-methyl-2-oxopentanoate + proton => 4-methyl-2-oxopentanoate + Carbon dioxide in the cytosol. 2-Oxo-4-methyl-3-carboxypentanoate decarboxylation (EC 1.1.1.85), encoded by SX4_RS14880 or WP_000130027.1.
- 3-Carboxy-2-hydroxy-4-methylpentanoate <=> 2-Isopropylmaleate + Water in the cytosol. 3-isopropylmalate dehydratase (EC 4.2.1.33), encoded by (WP_000012778.1 or SX4_RS14870) or (SX4_RS14875 or WP_000030312.1) or ((SX4_RS14870 or WP_000012778.1) and (SX4_RS14875 or WP_000030312.1)).
- 2-Isopropylmaleate + Water <=> 3-Carboxy-3-hydroxy-4-methylpentanoate in the cytosol. 2-isopropylmalate hydratase (EC 4.2.1.33), encoded by (SX4_RS14870 or WP_000012778.1) or (WP_000030312.1 or SX4_RS14875) or ((SX4_RS14870 or WP_000012778.1) and (WP_000030312.1 or SX4_RS14875)).
- 2-methylacetoacetyl-CoA(4-) + Coenzyme A => Acetyl-CoA + Propanoyl-CoA in the cytosol. 2-Methylacetyl-CoA thiolase (EC 2.3.1.16), encoded by SX4_RS08670 or WP_000412010.1 or WP_001099258.1 or WP_000517917.1 or SX4_RS13320 or SX4_RS01160.
- L-erythro-3-Methylmalyl-CoA <=> Water + proton + Mesaconyl-CoA in the cytosol. (2R,3S)-2-methylmalyl-CoA hydro-lyase (2-methylfumaryl-CoA-forming), encoded by SX4_RS13325 or SX4_RS01165.

Subsystem: Valine, leucine, and isoleucine metabolism